# Benzoate degradation - Bacillus sp. BD59S
KEGG pathway babd00362
Organism: Bacillus sp. BD59S (Prokaryotes > Bacteria > Bacilli > Bacillus)
Derived from the reference map by orthology, which does not show that the pathway is active here.
Only part of this genome's gene assignments is listed here.
Class: Metabolism > Xenobiotics biodegradation and metabolism

Reactions
  3-Oxoadipyl-CoA => Succinyl-CoA + Acetyl-CoA. Succinyl-CoA + Acetyl-CoA <=> CoA + 3-Oxoadipyl-CoA (R00829, EC 2.3.1.16). Catalysed by acetyl-CoA acyltransferase: EKQ63_26595.
  3-Oxopimeloyl-CoA => Glutaryl-CoA. 3-Oxopimeloyl-CoA + CoA <=> Glutaryl-CoA + Acetyl-CoA (R05586, EC 2.3.1.16). Catalysed by acetyl-CoA acyltransferase: EKQ63_26595.
  Acetoacetyl-CoA => Acetyl-CoA. 2 Acetyl-CoA <=> CoA + Acetoacetyl-CoA (R00238, EC 2.3.1.16). Catalysed by acetyl-CoA acyltransferase: EKQ63_26595.
